Generated by homology with MetaCyc database (JunGeng/Microbiota-D3): flavin biosynthesis I (bacteria and plants)
Organism: Roseburia hominis
8 reactions and 5 genes.

1. GTP cyclohydrolase II (GTP-CYCLOHYDRO-II-RXN), EC 3.5.4.25
   GTP + 3 H2O → 2,5-diamino-6-(5-phospho-D-ribosylamino)pyrimidin-4(3H)-one + formate + diphosphate + 2 H+  (system)
   Genes: WP_014081336.1
   Rhea 23705; KEGG R00425

2. diaminohydroxyphosphoribosylaminopyrimidine deaminase (RIBOFLAVINSYNDEAM-RXN), EC 3.5.4.26
   2,5-diamino-6-(5-phospho-D-ribosylamino)pyrimidin-4(3H)-one + H+ + H2O → ammonium + 5-amino-6-(5-phospho-D-ribosylamino)uracil  (system)
   Genes: WP_014081338.1
   Rhea 21869; KEGG R03459

3. 5-amino-6-(5-phosphoribosylamino)uracil reductase (RIBOFLAVINSYNREDUC-RXN), EC 1.1.1.193
   5-amino-6-(5-phospho-D-ribosylamino)uracil + NADPH + H+ → 5-amino-6-(5-phospho-D-ribitylamino)uracil + NADP+  (system)
   Genes: WP_014081338.1
   Rhea 17847; KEGG R03458

4. 3,4-dihydroxy-2-butanone-4-phosphate synthase;3,4-dihydroxy-2-butanone 4-phosphate synthase;3,4 dihydroxy-2-butanone-4-phosphate synthase (DIOHBUTANONEPSYN-RXN), EC 4.1.99.12
   D-ribulose 5-phosphate → 1-deoxy-L-glycero-tetrulose 4-phosphate + formate + H+  (system)
   Genes: WP_014081336.1
   Rhea 18458; KEGG R07281

5. 6,7-dimethyl-8-ribityllumazine synthase (LUMAZINESYN-RXN), EC 2.5.1.78
   5-amino-6-(D-ribitylamino)uracil + 1-deoxy-L-glycero-tetrulose 4-phosphate → 6,7-dimethyl-8-(1-D-ribityl)lumazine + H+ + phosphate + 2 H2O  (system)
   Genes: WP_004844980.1
   Rhea 26152; KEGG R04457

6. riboflavine synthetase;riboflavin synthase;riboflaving synthase (RIBOFLAVIN-SYN-RXN), EC 2.5.1.9
   2 6,7-dimethyl-8-(1-D-ribityl)lumazine + H+ → 5-amino-6-(D-ribitylamino)uracil + riboflavin  (system)
   Genes: WP_014081337.1
   Rhea 20773; KEGG R00066

7. riboflavin kinase (RIBOFLAVINKIN-RXN), EC 2.7.1.26
   ATP + riboflavin → ADP + FMN + H+  (system)
   Genes: WP_014079847.1
   Rhea 14358; KEGG R00549

8. FAD synthetase;FMN adenylyltransferase (FADSYN-RXN), EC 2.7.7.2
   ATP + FMN + H+ → FAD + diphosphate  (system)
   Genes: WP_014079847.1
   Rhea 17238; KEGG R00161

Genes: WP_014081336.1, WP_014079847.1, WP_014081338.1, WP_014081337.1, WP_004844980.1